A KEGG organism pathway
Organism: Caproicibacterium amylolyticum (Prokaryotes > Bacteria > Clostridia > Caproicibacterium) (part 2 of 2)
Projected from a reference pathway through KEGG orthologs, so not all of it need apply to this organism.

Further reactions:
* cis-beta-D-Glucosyl-2-hydroxycinnamate <=> cis-2-Hydroxycinnamate. cis-beta-D-Glucosyl-2-hydroxycinnamate + H2O <=> cis-2-Hydroxycinnamate + D-Glucose (R04998, EC 3.2.1.21). Catalysed by beta-glucosidase: H6X83_02595, H6X83_02625, H6X83_11165, H6X83_11445, H6X83_12995; beta-glucosidase: H6X83_10820, H6X83_11090.
* Malonyl-CoA <=> Dodecanoyl-[acyl-carrier protein]. Malonyl-CoA + Acetyl-CoA <=> Dodecanoyl-[acyl-carrier protein] (R11671). Catalysed by 3-oxoacyl-[acyl-carrier protein] reductase: fabG (H6X83_00635), fabG (H6X83_07105); [acyl-carrier-protein] S-malonyltransferase: H6X83_07110.
* Glycerone phosphate <=> sn-Glycerol 1-phosphate. sn-Glycerol 1-phosphate + NAD+ <=> Glycerone phosphate + NADH + H+ (R05679, EC 1.1.1.261). Catalysed by glycerol-1-phosphate dehydrogenase [NAD(P)+]: H6X83_05290.
* Glycerone phosphate <=> sn-Glycerol 1-phosphate. sn-Glycerol 1-phosphate + NADP+ <=> Glycerone phosphate + NADPH + H+ (R05680, EC 1.1.1.261). Catalysed by glycerol-1-phosphate dehydrogenase [NAD(P)+]: H6X83_05290.
* Pyruvate <=> Phosphoenolpyruvate. ATP + Pyruvate <=> ADP + Phosphoenolpyruvate (R00200, EC 2.7.1.40). Catalysed by pyruvate kinase: pyk (H6X83_08150).
* Pyruvate <=> Acetyl-CoA. 2 Reduced ferredoxin + Acetyl-CoA + CO2 + 2 H+ <=> 2 Oxidized ferredoxin + Pyruvate + CoA (R01196, EC 1.2.7.1). Catalysed by pyruvate-ferredoxin/flavodoxin oxidoreductase: nifJ (H6X83_00820).
* Oxaloacetate <=> Phosphoenolpyruvate. GTP + Oxaloacetate <=> GDP + Phosphoenolpyruvate + CO2 (R00431, EC 4.1.1.32). Catalysed by phosphoenolpyruvate carboxykinase (GTP): H6X83_00660.
* Oxaloacetate <=> Phosphoenolpyruvate. ITP + Oxaloacetate <=> IDP + Phosphoenolpyruvate + CO2 (R00726, EC 4.1.1.32). Catalysed by phosphoenolpyruvate carboxykinase (GTP): H6X83_00660.
* Dopamine <=> 3,4-Dihydroxyphenylacetaldehyde. Dopamine + H2O + Oxygen <=> 3,4-Dihydroxyphenylacetaldehyde + Ammonia + Hydrogen peroxide (R04300, EC 1.4.3.4). Catalysed by monoamine oxidase: H6X83_07895.
* L-Tyrosine <=> 3-(4-Hydroxyphenyl)pyruvate. L-Tyrosine + 2-Oxoglutarate <=> 3-(4-Hydroxyphenyl)pyruvate + L-Glutamate (R00734, EC 2.6.1.9). Catalysed by histidinol-phosphate aminotransferase: H6X83_02395, H6X83_06930.
* Dimethylallyl diphosphate <=> tRNA containing 6-isopentenyladenosine. Dimethylallyl diphosphate + tRNA adenine <=> Diphosphate + tRNA containing 6-isopentenyladenosine (R01122, EC 2.5.1.75). Catalysed by tRNA dimethylallyltransferase: miaA (H6X83_05530).
* Menaquinone <=> Menaquinol. Menaquinone + H+ + NADH <=> Menaquinol + NAD+ (R02964, EC 1.6.5.2). Catalysed by NAD(P)H dehydrogenase (quinone): H6X83_04340.
* Phylloquinol <=> Phylloquinone. Phylloquinone + NADH + H+ <=> Phylloquinol + NAD+ (R03816, EC 1.6.5.2). Catalysed by NAD(P)H dehydrogenase (quinone): H6X83_04340.
* L-Glutamate <=> 2-Oxoglutarate. 2 L-Glutamate + NADP+ <=> L-Glutamine + 2-Oxoglutarate + NADPH + H+ (R00114, EC 1.4.1.13). Catalysed by glutamate synthase (NADPH) small chain: gltA (H6X83_06525).
* L-Glutamate <=> L-Glutamyl 5-phosphate. ATP + L-Glutamate <=> ADP + L-Glutamyl 5-phosphate (R00239, EC 2.7.2.11). Catalysed by glutamate 5-kinase: proB (H6X83_14220).
* L-Glutamate <=> N-Acetyl-L-glutamate. Acetyl-CoA + L-Glutamate <=> CoA + N-Acetyl-L-glutamate (R00259, EC 2.3.1.1). Catalysed by glutamate N-acetyltransferase / amino-acid N-acetyltransferase: argJ (H6X83_13615); N-acetylglutamate synthase: H6X83_13350.
* N-Acetyl-L-glutamate <=> N-Acetyl-L-glutamate 5-phosphate. ATP + N-Acetyl-L-glutamate <=> ADP + N-Acetyl-L-glutamate 5-phosphate (R02649, EC 2.7.2.8). Catalysed by acetylglutamate kinase: argB (H6X83_13610).
* 3-Phospho-D-glycerate <=> 3-Phospho-D-glyceroyl phosphate. ATP + 3-Phospho-D-glycerate <=> ADP + 3-Phospho-D-glyceroyl phosphate (R01512, EC 2.7.2.3). Catalysed by phosphoglycerate kinase: pgk (H6X83_00865).
* 3-Phospho-D-glycerate <=> 3-Phosphonooxypyruvate. 3-Phospho-D-glycerate + NAD+ <=> 3-Phosphonooxypyruvate + NADH + H+ (R01513, EC 1.1.1.95). Catalysed by D-3-phosphoglycerate dehydrogenase / 2-oxoglutarate reductase: H6X83_02350, H6X83_11640.
* L-Serine <=> Pyruvate. L-Serine <=> Pyruvate + Ammonia (R00220, EC 4.3.1.17, 4.3.1.19). Catalysed by L-serine dehydratase: sdaAB (H6X83_06875), sdaAA (H6X83_06880); threonine dehydratase: H6X83_01125.
* O-Phospho-L-serine <=> 3-Phosphonooxypyruvate. O-Phospho-L-serine + 2-Oxoglutarate <=> 3-Phosphonooxypyruvate + L-Glutamate (R04173, EC 2.6.1.52). Catalysed by phosphoserine aminotransferase: serC (H6X83_11645).
* L-Cystathionine <=> L-Homocysteine. L-Cystathionine + H2O <=> L-Homocysteine + Ammonia + Pyruvate (R01286, EC 4.4.1.13). Catalysed by cysteine-S-conjugate beta-lyase: H6X83_09725, H6X83_11285.
* L-Homocysteine <=> L-Methionine. 5-Methyltetrahydrofolate + L-Homocysteine <=> Tetrahydrofolate + L-Methionine (R00946, EC 2.1.1.13). Catalysed by 5-methyltetrahydrofolate--homocysteine methyltransferase: H6X83_09050.
* 2-(2'-Methylthio)ethylmalic acid <=> 3-(2'-Methylthio)ethylmalic acid (R08620, EC 4.2.1.170). Catalysed by 3-isopropylmalate/(R)-2-methylmalate dehydratase large subunit: leuC.
* 2-Oxo-5-methylthiopentanoic acid <=> Homomethionine. 2-Oxo-5-methylthiopentanoic acid + L-Amino acid <=> Homomethionine + 2-Oxo acid (R08622, EC 2.6.1.-). Catalysed by branched-chain amino acid aminotransferase: H6X83_08870.
* L-Homocysteine <=> L-Methionine. 5-Methyltetrahydropteroyltri-L-glutamate + L-Homocysteine <=> Tetrahydropteroyltri-L-glutamate + L-Methionine (R04405, EC 2.1.1.14). Catalysed by 5-methyltetrahydropteroyltriglutamate--homocysteine methyltransferase: metE (H6X83_06815).
* D-Glycerate <=> 2-Phospho-D-glycerate. D-Glycerate + ATP <=> 2-Phospho-D-glycerate + ADP (R08572, EC 2.7.1.165). Catalysed by glycerate 2-kinase: H6X83_12565.
* 2-Phospho-D-glycerate <=> Phosphoenolpyruvate. 2-Phospho-D-glycerate <=> Phosphoenolpyruvate + H2O (R00658, EC 4.2.1.11). Catalysed by enolase 1/2/3: eno (H6X83_06335).
* 2-Phospho-D-glycerate <=> 3-Phospho-D-glycerate (R01518, EC 5.4.2.12). Catalysed by 2,3-bisphosphoglycerate-independent phosphoglycerate mutase: H6X83_00855.
* Ammonia <=> L-Glutamine. L-Glutamine + H2O <=> L-Glutamate + Ammonia (R00256, EC 6.3.5.5). Catalysed by carbamoyl-phosphate synthase large subunit: carB; carbamoyl-phosphate synthase small subunit: H6X83_08810.
* L-Proline <=> (S)-1-Pyrroline-5-carboxylate. L-Proline + NAD+ <=> (S)-1-Pyrroline-5-carboxylate + NADH + H+ (R01248, EC 1.5.1.2). Catalysed by pyrroline-5-carboxylate reductase: proC (H6X83_10705).
* L-Proline <=> (S)-1-Pyrroline-5-carboxylate. L-Proline + NADP+ <=> (S)-1-Pyrroline-5-carboxylate + NADPH + H+ (R01251, EC 1.5.1.2). Catalysed by pyrroline-5-carboxylate reductase: proC.
* Links Glycerol and Glycerone. Glycerol + NAD+ <=> Glycerone + NADH + H+ (R01034, EC 1.1.1.6). Catalysed by glycerol dehydrogenase: H6X83_12595.
* Links Triacylglycerol and 1,2-Diacyl-sn-glycerol. Triacylglycerol + H2O <=> 1,2-Diacyl-sn-glycerol + Fatty acid (R02250, EC 3.1.1.3). Catalysed by triacylglycerol lipase: H6X83_07905.
* Phosphatidate <=> CDP-diacylglycerol. CTP + Phosphatidate <=> Diphosphate + CDP-diacylglycerol (R01799, EC 2.7.7.41). Catalysed by phosphatidate cytidylyltransferase: H6X83_06970.
* Phosphatidate <=> 1-Acyl-sn-glycerol 3-phosphate. Phosphatidate + CoA <=> 1-Acyl-sn-glycerol 3-phosphate + Acyl-CoA (R02241, EC 2.3.1.51). Catalysed by 1-acyl-sn-glycerol-3-phosphate acyltransferase: H6X83_07320, H6X83_07325.
* ADP <=> ATP. ATP + NDP <=> ADP + Nucleoside triphosphate (R00331, EC 2.7.4.6). Catalysed by nucleoside-diphosphate kinase: H6X83_12165.
* L-Glutamate 5-semialdehyde <=> L-Glutamyl 5-phosphate. L-Glutamate 5-semialdehyde + Orthophosphate + NADP+ <=> L-Glutamyl 5-phosphate + NADPH + H+ (R03313, EC 1.2.1.41). Catalysed by glutamate-5-semialdehyde dehydrogenase: H6X83_14215.
* N-Acetyl-L-glutamate 5-semialdehyde <=> N-Acetyl-L-glutamate 5-phosphate. N-Acetyl-L-glutamate 5-semialdehyde + Orthophosphate + NADP+ <=> N-Acetyl-L-glutamate 5-phosphate + NADPH + H+ (R03443, EC 1.2.1.38). Catalysed by N-acetyl-gamma-glutamyl-phosphate reductase: H6X83_13620.
* S-Adenosylmethioninamine + Putrescine <=> Spermidine. S-Adenosylmethioninamine + Putrescine <=> 5'-Methylthioadenosine + Spermidine (R01920, EC 2.5.1.16). Catalysed by spermidine synthase: speE (H6X83_04295).
* sn-Glycerol 3-phosphate <=> Glycerone phosphate. sn-Glycerol 3-phosphate + NAD+ <=> Glycerone phosphate + NADH + H+ (R00842, EC 1.1.1.94). Catalysed by glycerol-3-phosphate dehydrogenase (NAD(P)+): H6X83_08325.
* sn-Glycerol 3-phosphate <=> Glycerone phosphate. sn-Glycerol 3-phosphate + NADP+ <=> Glycerone phosphate + NADPH + H+ (R00844, EC 1.1.1.94). Catalysed by glycerol-3-phosphate dehydrogenase (NAD(P)+): H6X83_08325.
* sn-Glycerol 3-phosphate <=> 1-Acyl-sn-glycerol 3-phosphate. Acyl phosphate + sn-Glycerol 3-phosphate <=> 1-Acyl-sn-glycerol 3-phosphate + Orthophosphate (R12241, EC 2.3.1.275). Catalysed by acyl phosphate:glycerol-3-phosphate acyltransferase: plsY (H6X83_06375).
* D-Ribulose 5-phosphate <=> D-Xylulose 5-phosphate (R01529, EC 5.1.3.1). Catalysed by ribulose-phosphate 3-epimerase: rpe (H6X83_14290).
* D-Fructose 6-phosphate <=> D-Fructose 1,6-bisphosphate. ATP + D-Fructose 6-phosphate <=> ADP + D-Fructose 1,6-bisphosphate (R00756, EC 2.7.1.11). Catalysed by 6-phosphofructokinase 1: pfkA (H6X83_03670); ATP-dependent phosphofructokinase / diphosphate-dependent phosphofructokinase: H6X83_05610.
* D-Fructose 1,6-bisphosphate <=> Glycerone phosphate + D-Glyceraldehyde 3-phosphate (R01068, EC 4.1.2.13). Catalysed by fructose-bisphosphate aldolase, class II: fba (H6X83_00450).
* D-Glyceraldehyde 3-phosphate <=> Glycerone phosphate (R01015, EC 5.3.1.1). Catalysed by triosephosphate isomerase (TIM): H6X83_00860.
* D-Glyceraldehyde 3-phosphate <=> 3-Phospho-D-glyceroyl phosphate. D-Glyceraldehyde 3-phosphate + Orthophosphate + NAD+ <=> 3-Phospho-D-glyceroyl phosphate + NADH + H+ (R01061, EC 1.2.1.12). Catalysed by glyceraldehyde 3-phosphate dehydrogenase (phosphorylating): gap (H6X83_00920).
* D-Glyceraldehyde 3-phosphate + D-Fructose 6-phosphate <=> D-Erythrose 4-phosphate + D-Xylulose 5-phosphate. D-Fructose 6-phosphate + D-Glyceraldehyde 3-phosphate <=> D-Erythrose 4-phosphate + D-Xylulose 5-phosphate (R01067, EC 2.2.1.1). Catalysed by transketolase: H6X83_06165, H6X83_06170.
* D-Glyceraldehyde 3-phosphate + Sedoheptulose 7-phosphate <=> D-Xylulose 5-phosphate + D-Ribose 5-phosphate. Sedoheptulose 7-phosphate + D-Glyceraldehyde 3-phosphate <=> D-Ribose 5-phosphate + D-Xylulose 5-phosphate (R01641, EC 2.2.1.1). Catalysed by transketolase: H6X83_06165, H6X83_06170.
* D-Ribose 5-phosphate <=> 5-Phospho-alpha-D-ribose 1-diphosphate. ATP + D-Ribose 5-phosphate <=> AMP + 5-Phospho-alpha-D-ribose 1-diphosphate (R01049, EC 2.7.6.1). Catalysed by ribose-phosphate pyrophosphokinase: H6X83_00090.
* D-Ribose 5-phosphate <=> D-Ribulose 5-phosphate (R01056, EC 5.3.1.6). Catalysed by ribose 5-phosphate isomerase B: rpiB (H6X83_09065).
* D-Fructose 6-phosphate <=> D-Fructose 1,6-bisphosphate. D-Fructose 1,6-bisphosphate + H2O <=> D-Fructose 6-phosphate + Orthophosphate (R00762, EC 3.1.3.11). Catalysed by fructose-1,6-bisphosphatase III: H6X83_09265.
* D-Fructose 6-phosphate <=> D-Fructose 1,6-bisphosphate. Diphosphate + D-Fructose 6-phosphate <=> Orthophosphate + D-Fructose 1,6-bisphosphate (R00764, EC 2.7.1.90). Catalysed by ATP-dependent phosphofructokinase / diphosphate-dependent phosphofructokinase: H6X83_05610.
* L-2-Aminoadipate <=> 2-Oxoadipate. L-2-Aminoadipate + 2-Oxoglutarate <=> 2-Oxoadipate + L-Glutamate (R01939, EC 2.6.1.39). Catalysed by 2-aminoadipate transaminase: H6X83_01620.
* Indole <=> L-Tryptophan. L-Serine + Indole <=> L-Tryptophan + H2O (R00674, EC 4.2.1.20). Catalysed by tryptophan synthase alpha chain: H6X83_14100; tryptophan synthase beta chain: trpB.
* L-Arginine <=> Agmatine. L-Arginine <=> Agmatine + CO2 (R00566, EC 4.1.1.19). Catalysed by arginine decarboxylase: H6X83_04290.
* Agmatine <=> Putrescine. Agmatine + H2O <=> Putrescine + Urea (R01157, EC 3.5.3.11). Catalysed by agmatinase: speB (H6X83_04300).
* Agmatine <=> N1-[(S)-3-amino-3-carboxypropyl]agmatine. N1-[(S)-3-amino-3-carboxypropyl]agmatine + NADP+ + H2O <=> Agmatine + L-Aspartate 4-semialdehyde + NADPH + H+ (R13291, EC 1.5.1.55). Catalysed by carboxyaminopropylagmatine dehydrogenase: H6X83_04305.
* N1-[(S)-3-amino-3-carboxypropyl]agmatine <=> N1-(3-Aminopropyl)agmatine. N1-[(S)-3-amino-3-carboxypropyl]agmatine <=> N1-(3-Aminopropyl)agmatine + CO2 (R13284, EC 4.1.1.127). Catalysed by carboxyaminopropylagmatine decarboxylase: nspC (H6X83_04310).
* Prephenate <=> 3-(4-Hydroxyphenyl)pyruvate. Prephenate + NAD+ <=> 3-(4-Hydroxyphenyl)pyruvate + CO2 + NADH + H+ (R01728, EC 1.3.1.12). Catalysed by prephenate dehydrogenase: H6X83_01170.
* Isocitrate <=> Oxalosuccinate. Isocitrate + NADP+ <=> Oxalosuccinate + NADPH + H+ (R01899, EC 1.1.1.42). Catalysed by isocitrate dehydrogenase: H6X83_07645.
* Oxalosuccinate <=> 2-Oxoglutarate. Oxalosuccinate <=> 2-Oxoglutarate + CO2 (R00268, EC 1.1.1.42). Catalysed by isocitrate dehydrogenase: H6X83_07645.
* (S)-Malate <=> Fumarate. (S)-Malate <=> Fumarate + H2O (R01082, EC 4.2.1.2). Catalysed by fumarate hydratase subunit alpha: H6X83_03030; fumarate hydratase subunit beta: H6X83_03115.
* D-Glucose 1-phosphate <=> alpha-D-Glucose 6-phosphate (R00959, EC 5.4.2.2). Catalysed by phosphoglucomutase: H6X83_11045, H6X83_14190.
* alpha-D-Glucose 6-phosphate <=> beta-D-Glucose 6-phosphate (R02739, EC 5.3.1.9). Catalysed by glucose-6-phosphate isomerase: H6X83_06345.
* alpha-D-Glucose 6-phosphate <=> beta-D-Fructose 6-phosphate (R02740, EC 5.3.1.9). Catalysed by glucose-6-phosphate isomerase: H6X83_06345.
* alpha-D-Glucose 6-phosphate <=> D-Fructose 6-phosphate (R13199, EC 5.3.1.9). Catalysed by glucose-6-phosphate isomerase: H6X83_06345.
* D-Glucose 1-phosphate <=> D-Glucose 6-phosphate (R08639, EC 5.4.2.2). Catalysed by phosphoglucomutase: H6X83_11045, H6X83_14190.
* D-Glucose 6-phosphate <=> D-Glucose. ATP + D-Glucose <=> ADP + D-Glucose 6-phosphate (R00299, EC 2.7.1.2). Catalysed by glucokinase: H6X83_05665, H6X83_11055.
* D-Glucose 6-phosphate <=> D-Fructose 6-phosphate (R00771, EC 5.3.1.9). Catalysed by glucose-6-phosphate isomerase: H6X83_06345.
* Starch <=> D-Glucose 1-phosphate. Starch + Orthophosphate <=> Amylose + D-Glucose 1-phosphate (R02111, EC 2.4.1.1). Catalysed by glycogen phosphorylase: H6X83_00275, H6X83_03195; 4-alpha-glucanotransferase: malQ (H6X83_03190).
* Starch <=> Maltose + Dextrin. Starch <=> Dextrin + Maltose (R02112, EC 3.2.1.1, 3.2.1.133). Catalysed by alpha-amylase: H6X83_02445; cyclomaltodextrinase / maltogenic alpha-amylase / neopullulanase: H6X83_00280, H6X83_01505, H6X83_02265, H6X83_07475, H6X83_13090.
* Maltodextrin <=> Maltose. Maltodextrin + H2O <=> Maltose (R11262, EC 3.2.1.1, 3.2.1.133). Catalysed by alpha-amylase: H6X83_02445; cyclomaltodextrinase / maltogenic alpha-amylase / neopullulanase: H6X83_00280, H6X83_01505, H6X83_02265, H6X83_07475, H6X83_13090.
* L-Homoserine <=> O-Succinyl-L-homoserine. Succinyl-CoA + L-Homoserine <=> CoA + O-Succinyl-L-homoserine (R01777, EC 2.3.1.46). Catalysed by homoserine O-succinyltransferase/O-acetyltransferase: metA (H6X83_04330).
* O-Succinyl-L-homoserine <=> Succinate + L-Cystathionine. O-Succinyl-L-homoserine + L-Cysteine <=> L-Cystathionine + Succinate (R03260, EC 2.5.1.48). Catalysed by cystathionine gamma-synthase: H6X83_09730.
* L-Threonine <=> Glycine. L-Threonine <=> Glycine + Acetaldehyde (R00751, EC 4.1.2.48). Catalysed by threonine aldolase: H6X83_01385.
* L-Threonine <=> 2-Oxobutanoate. L-Threonine <=> 2-Oxobutanoate + Ammonia (R00996, EC 4.3.1.19). Catalysed by threonine dehydratase: H6X83_01125.
* Penicillin <=> Penicilloic acid. Penicillin + H2O <=> Penicilloic acid (R06363, EC 3.5.2.6). Catalysed by beta-lactamase class A: H6X83_12910.
* Aminofructose 6-phosphate <=> Iminoerythrose 4-phosphate. Aminofructose 6-phosphate + D-Ribose 5-phosphate <=> Iminoerythrose 4-phosphate + Sedoheptulose 7-phosphate (R06590, EC 2.2.1.1). Catalysed by transketolase: H6X83_06165, H6X83_06170.
* AMP <=> ADP. ATP + AMP <=> 2 ADP (R00127, EC 2.7.4.3). Catalysed by adenylate kinase: H6X83_01330.
* IMP <=> 1-(5'-Phosphoribosyl)-5-formamido-4-imidazolecarboxamide. IMP + H2O <=> 1-(5'-Phosphoribosyl)-5-formamido-4-imidazolecarboxamide (R01127, EC 3.5.4.10). Catalysed by phosphoribosylaminoimidazolecarboxamide formyltransferase / IMP cyclohydrolase: H6X83_08205; IMP cyclohydrolase: H6X83_08210.
* IMP <=> Xanthosine 5'-phosphate. IMP + NAD+ + H2O <=> Xanthosine 5'-phosphate + NADH + H+ (R01130, EC 1.1.1.205). Catalysed by IMP dehydrogenase: H6X83_14430.
* Xanthosine 5'-phosphate <=> Xanthine. Xanthosine 5'-phosphate + Diphosphate <=> Xanthine + 5-Phospho-alpha-D-ribose 1-diphosphate (R02142, EC 2.4.2.8). Catalysed by hypoxanthine phosphoribosyltransferase: hpt (H6X83_03265).
* Xanthosine 5'-phosphate <=> Xanthosine. Xanthosine 5'-phosphate + H2O <=> Xanthosine + Orthophosphate (R02719, EC 3.1.3.5). Catalysed by 5'-nucleotidase / UDP-sugar diphosphatase: H6X83_01400.
* Xanthosine <=> Xanthine. Xanthosine + Orthophosphate <=> Xanthine + alpha-D-Ribose 1-phosphate (R02297, EC 2.4.2.1). Catalysed by purine-nucleoside phosphorylase: H6X83_02785.
* L-Asparagine <=> L-Aspartate. L-Asparagine + H2O <=> L-Aspartate + Ammonia (R00485, EC 3.5.1.1). Catalysed by L-asparaginase: H6X83_07245.
* L-Asparagine <=> L-Aspartate. ATP + L-Aspartate + L-Glutamine + H2O <=> AMP + Diphosphate + L-Asparagine + L-Glutamate (R00578, EC 6.3.5.4). Catalysed by asparagine synthase (glutamine-hydrolysing): H6X83_07775, asnB (H6X83_07845), asnB (H6X83_10985).
* (S)-Lactate <=> Pyruvate. (S)-Lactate + NAD+ <=> Pyruvate + NADH + H+ (R00703, EC 1.1.1.27). Catalysed by L-lactate dehydrogenase: H6X83_08990, H6X83_12140.
* 5-Phosphoribosylamine <=> 5-Phospho-alpha-D-ribose 1-diphosphate. 5-Phosphoribosylamine + Diphosphate + L-Glutamate <=> L-Glutamine + 5-Phospho-alpha-D-ribose 1-diphosphate + H2O (R01072, EC 2.4.2.14). Catalysed by amidophosphoribosyltransferase: H6X83_08795.
* L-Leucine <=> 4-Methyl-2-oxopentanoate. L-Leucine + 2-Oxoglutarate <=> 4-Methyl-2-oxopentanoate + L-Glutamate (R01090, EC 2.6.1.42). Catalysed by branched-chain amino acid aminotransferase: H6X83_08870.
* Butanoyl-CoA <=> Crotonoyl-CoA. Butanoyl-CoA + FAD <=> FADH2 + Crotonoyl-CoA (R01175, EC 1.3.8.1). Catalysed by butyryl-CoA dehydrogenase: H6X83_06060.
* alpha-D-Glucose <=> beta-D-Glucose (R01602, EC 5.1.3.3). Catalysed by aldose 1-epimerase: H6X83_05660.
* beta-D-Glucose <=> beta-D-Glucose 6-phosphate. ATP + beta-D-Glucose <=> ADP + beta-D-Glucose 6-phosphate (R01600, EC 2.7.1.2). Catalysed by glucokinase: H6X83_05665, H6X83_11055.
* Apo-[acyl-carrier protein] <=> Acyl-carrier protein. CoA + Apo-[acyl-carrier protein] <=> Adenosine 3',5'-bisphosphate + Acyl-carrier protein (R01625, EC 2.7.8.7). Catalysed by holo-[acyl-carrier protein] synthase: acpS (H6X83_08165).
* alpha-D-Glucose <=> alpha-D-Glucose 6-phosphate. ATP + alpha-D-Glucose <=> ADP + alpha-D-Glucose 6-phosphate (R01786, EC 2.7.1.2). Catalysed by glucokinase: H6X83_05665, H6X83_11055.
* N-Acetylornithine <=> N-Acetyl-L-glutamate 5-semialdehyde. N-Acetylornithine + 2-Oxoglutarate <=> N-Acetyl-L-glutamate 5-semialdehyde + L-Glutamate (R02283, EC 2.6.1.11). Catalysed by acetylornithine/N-succinyldiaminopimelate aminotransferase: H6X83_13605.
* Bilirubin beta-diglucuronide <=> D-Urobilinogen. Bilirubin beta-diglucuronide + 2 H2O + 3 Reduced acceptor <=> D-Urobilinogen + 2 D-Glucuronate + 3 Acceptor (R04979, EC 3.2.1.31). Catalysed by beta-glucuronidase: uidA (H6X83_00730).
* Prunasin <=> Mandelonitrile. Prunasin + H2O <=> Mandelonitrile + D-Glucose (R02558, EC 3.2.1.21). Catalysed by beta-glucosidase: H6X83_02595, H6X83_02625, H6X83_11165, H6X83_11445, H6X83_12995; beta-glucosidase: H6X83_10820, H6X83_11090.
* Prunasin <=> Amygdalin. Prunasin + D-Glucose <=> Amygdalin + H2O (R02985, EC 3.2.1.21). Catalysed by beta-glucosidase: H6X83_02595, H6X83_02625, H6X83_11165, H6X83_11445, H6X83_12995; beta-glucosidase: H6X83_10820, H6X83_11090.
* (S)-3-Hydroxybutanoyl-CoA <=> Crotonoyl-CoA. (S)-3-Hydroxybutanoyl-CoA <=> Crotonoyl-CoA + H2O (R03026, EC 4.2.1.150). Catalysed by short-chain-enoyl-CoA hydratase: H6X83_06050.
* (S)-2-Methylbutanoyl-CoA <=> 2-Methylbut-2-enoyl-CoA. (S)-2-Methylbutanoyl-CoA + Acceptor <=> 2-Methylbut-2-enoyl-CoA + Reduced acceptor (R03172, EC 1.3.8.1). Catalysed by butyryl-CoA dehydrogenase: H6X83_06060.
* 5-Phosphoribosylamine <=> 5'-Phosphoribosylglycinamide. ATP + 5-Phosphoribosylamine + Glycine <=> ADP + Orthophosphate + 5'-Phosphoribosylglycinamide (R04144, EC 6.3.4.13). Catalysed by phosphoribosylamine---glycine ligase: purD (H6X83_08200).
* 5'-Phosphoribosylglycinamide <=> 5'-Phosphoribosyl-N-formylglycinamide. 10-Formyltetrahydrofolate + 5'-Phosphoribosylglycinamide <=> Tetrahydrofolate + 5'-Phosphoribosyl-N-formylglycinamide (R04325, EC 2.1.2.2). Catalysed by phosphoribosylglycinamide formyltransferase 1: H6X83_08215.
* 5'-Phosphoribosyl-N-formylglycinamide <=> 2-(Formamido)-N1-(5'-phosphoribosyl)acetamidine. ATP + 5'-Phosphoribosyl-N-formylglycinamide + L-Glutamine + H2O <=> ADP + Orthophosphate + 2-(Formamido)-N1-(5'-phosphoribosyl)acetamidine + L-Glutamate (R04463, EC 6.3.5.3). Catalysed by phosphoribosylformylglycinamidine synthase: H6X83_05280.
* 2-(Formamido)-N1-(5'-phosphoribosyl)acetamidine <=> Aminoimidazole ribotide. ATP + 2-(Formamido)-N1-(5'-phosphoribosyl)acetamidine <=> ADP + Orthophosphate + Aminoimidazole ribotide (R04208, EC 6.3.3.1). Catalysed by phosphoribosylformylglycinamidine cyclo-ligase: H6X83_08220.
* 5-Carboxyamino-1-(5-phospho-D-ribosyl)imidazole <=> 1-(5-Phospho-D-ribosyl)-5-amino-4-imidazolecarboxylate (R07405, EC 5.4.99.18). Catalysed by 5-(carboxyamino)imidazole ribonucleotide mutase: purE (H6X83_08225).
* 1-(5-Phospho-D-ribosyl)-5-amino-4-imidazolecarboxylate <=> 1-(5'-Phosphoribosyl)-5-amino-4-(N-succinocarboxamide)-imidazole. ATP + 1-(5-Phospho-D-ribosyl)-5-amino-4-imidazolecarboxylate + L-Aspartate <=> ADP + Orthophosphate + 1-(5'-Phosphoribosyl)-5-amino-4-(N-succinocarboxamide)-imidazole (R04591, EC 6.3.2.6). Catalysed by phosphoribosylaminoimidazole-succinocarboxamide synthase: H6X83_08800.
* 1-(5'-Phosphoribosyl)-5-amino-4-(N-succinocarboxamide)-imidazole <=> 1-(5'-Phosphoribosyl)-5-amino-4-imidazolecarboxamide. 1-(5'-Phosphoribosyl)-5-amino-4-(N-succinocarboxamide)-imidazole <=> Fumarate + 1-(5'-Phosphoribosyl)-5-amino-4-imidazolecarboxamide (R04559, EC 4.3.2.2). Catalysed by adenylosuccinate lyase: H6X83_08790.
* 1-(5'-Phosphoribosyl)-5-amino-4-imidazolecarboxamide <=> 1-(5'-Phosphoribosyl)-5-formamido-4-imidazolecarboxamide. 10-Formyltetrahydrofolate + 1-(5'-Phosphoribosyl)-5-amino-4-imidazolecarboxamide <=> Tetrahydrofolate + 1-(5'-Phosphoribosyl)-5-formamido-4-imidazolecarboxamide (R04560, EC 2.1.2.3). Catalysed by phosphoribosylaminoimidazolecarboxamide formyltransferase / IMP cyclohydrolase: H6X83_08205.
* UDP-glucose <=> D-Glucose 1-phosphate. UTP + D-Glucose 1-phosphate <=> Diphosphate + UDP-glucose (R00289, EC 2.7.7.9). Catalysed by UTP--glucose-1-phosphate uridylyltransferase: H6X83_06260.
* D-Fructose <=> D-Fructose 6-phosphate. ATP + D-Fructose <=> ADP + D-Fructose 6-phosphate (R00760, EC 2.7.1.4). Catalysed by fructokinase: H6X83_12945.
* Sucrose <=> D-Fructose. Sucrose + H2O <=> D-Fructose + D-Glucose (R00801, EC 3.2.1.20, 3.2.1.26). Catalysed by alpha-glucosidase: H6X83_01950, H6X83_02150; beta-fructofuranosidase: H6X83_13005.

Other genes on the map:
* H6X83_00080: pyruvate, phosphate dikinase [K01006; EC 2.7.9.1]
* plsX (H6X83_07555): phosphate acyltransferase PlsX [K03621; EC 2.3.1.274]

The pathway described above: Biosynthesis of secondary metabolites - Caproicibacterium amylolyticum
KEGG pathway caml01110

Modules complete in this genome:
* Lysine biosynthesis, DAP aminotransferase pathway, aspartate => lysine (M00527)
* Valine/isoleucine biosynthesis, pyruvate => valine / 2-oxobutanoate => isoleucine (M00019)
* Cysteine biosynthesis, serine => cysteine (M00021)
* Tryptophan biosynthesis, chorismate => tryptophan (M00023)
* Histidine biosynthesis, PRPP => histidine (M00026)
* Threonine biosynthesis, aspartate => homoserine => threonine (M00018)
* Leucine biosynthesis, 2-oxoisovalerate => 2-oxoisocaproate (M00432)
